One subsystem of pviv (Chenmengpin/computational-biology), a genome-scale metabolic model of an organism or community that the file does not name: 5 reactions and 5 genes.

1. mannose-1-phosphate guanylyltransferase, EC 2.7.7.13
   GTP + H+ + D-Mannose1-phosphate => GDP-D-mannose + Diphosphate  (cytosol)
   Genes: PVX_085435

2. GDP-D-mannose dehydratase, EC 4.2.1.47
   GDP-D-mannose => GDP-4-dehydro-6-deoxy-D-mannose + H2O  (cytosol)
   Genes: PVX_123080

3. GDP-L-fucose synthase, EC 1.1.1.271
   GDP-4-dehydro-6-deoxy-D-mannose + H+ + Nicotinamideadeninedinucleotidephosphate-reduced => GDP-L-fucose + Nicotinamideadeninedinucleotidephosphate  (cytosol)
   Genes: PVX_094915

4. phosphomannomutase, EC 5.4.2.8
   D-Mannose1-phosphate <=> D-Mannose6-phosphate  (cytosol)
   Genes: PVX_001740

5. mannose-6-phosphate isomerase, EC 5.3.1.8
   D-Mannose6-phosphate <=> D-Fructose6-phosphate  (cytosol)
   Genes: PVX_093650

Subsystem: Fructose and Mannose Metabolism